Cofactor and Prosthetic Group Biosynthesis in Planktomarina temperata RCA23
Subsystem of KBase model GCF_000738435.1, a genome-scale metabolic model of Planktomarina temperata RCA23. It holds 5 reactions and 3 genes.
The model file names no subsystems; reactions are grouped by the subsystem or pathway that their identifiers have in BiGG, VMH, KEGG or MetaCyc, so a group may be only a fragment of its pathway.

1. 2C-methyl-D-erythritol 2,4 cyclodiphosphate dehydratase (rxn05293_c0)
   NADH + H+ + 2-C-methyl-D-erythritol2-4-cyclodiphosphate => H2O + NAD + 1-Hydroxy-2-methyl-2-butenyl 4-diphosphate  (cytosol)
   Genes: RCA23_RS07390

2. thiazole phosphate synthesis (rxn09310_c0)
   ATP + L-Tyrosine + L-Cysteine + 1-deoxy-D-xylulose5-phosphate => H2O + CO2 + PPi + AMP + L-Alanine + 2 H+ + 4-Methyl-5--2-phosphoethyl-thiazole + 4-Hydroxy-benzylalcohol  (cytosol)
   Genes: RCA23_RS08330

3. Cobalt-precorrin-2 C(20)-methyltransferase (rxn04046_c0), EC 2.1.1.151
   S-Adenosyl-L-methionine + 2 H+ + Cobalt-precorrin 2 <=> S-Adenosyl-homocysteine + Cobalt-precorrin 3  (cytosol)
   Genes: RCA23_RS13205

4. 4-amino-2-methyl-5-phosphomethylpyrimidine synthetase (rxn08131_c0)
   H2O + NAD + AIR => NADH + 2 Formate + 4 H+ + 4-Amino-5-phosphomethyl-2-methylpyrimidine  (cytosol)

5. S-adenosylmethione:2-demethylmenaquinone methyltransferase (rxn10094_c0)
   S-Adenosyl-L-methionine + 2-Demethylmenaquinone 8 => S-Adenosyl-homocysteine + H+ + Menaquinone 8  (cytosol)